One subsystem of Lactobacillus ruminis strain PEL65 (Tjmoutinho/Lactobacillus), a genome-scale metabolic model of Ligilactobacillus ruminis: 85 reactions and 65 genes.
The model file names no subsystems; reactions are grouped by the subsystem or pathway that their identifiers have in BiGG, VMH, KEGG or MetaCyc, so a group may be only a fragment of its pathway.

reaction | equation | compartment | EC | gene rule | PMID
L-methionine R-oxide transport via ABC system | H2O [cytosol] + ATP [cytosol] + L-methionine R-oxide [extracellular] → ADP [cytosol] + Phosphate [cytosol] + H+ [cytosol] + L-methionine R-oxide [cytosol] | several | - | (1623_._14_._peg_._1296 or 1623_._14_._peg_._943) and (1623_._14_._peg_._1297 or 1623_._14_._peg_._941) | -
Lead (Pb+2) ABC transporter | H2O [cytosol] + ATP [cytosol] + Pb [cytosol] → ADP [cytosol] + Phosphate [cytosol] + H+ [cytosol] + Pb [extracellular] | several | - | 1623_._14_._peg_._189 or 1623_._14_._peg_._214 or 1623_._14_._peg_._284 or 1623_._14_._peg_._772 | -
glycine transport in/out via proton symport | Glycine [extracellular] + H+ [extracellular] ⇌ Glycine [cytosol] + H+ [cytosol] | several | 2.A.3.1.- | 1623_._14_._peg_._1282 or 1623_._14_._peg_._1283 or 1623_._14_._peg_._1966 or 1623_._14_._peg_._2141 or 1623_._14_._peg_._579 | -
oligopeptide-transporting ATPase | H2O [cytosol] + ATP [cytosol] + L-alanylglycine [extracellular] → ADP [cytosol] + Phosphate [cytosol] + H+ [cytosol] + L-alanylglycine [cytosol] | several | 3.6.3.23, 3.A.1.5.- | (1623_._14_._peg_._439 or 1623_._14_._peg_._76) or (1623_._14_._peg_._441 or 1623_._14_._peg_._74) or (1623_._14_._peg_._440 or 1623_._14_._peg_._77) or (1623_._14_._peg_._249 or 1623_._14_._peg_._251 or 1623_._14_._peg_._443 or 1623_._14_._peg_._457 or 1623_._14_._peg_._594 or 1623_._14_._peg_._595 or 1623_._14_._peg_._596 or 1623_._14_._peg_._682 or 1623_._14_._peg_._73) | -
Dipeptide transport via ABC system (ala-thr) | H2O [cytosol] + ATP [cytosol] + ala-L-Thr-L [extracellular] → ADP [cytosol] + Phosphate [cytosol] + H+ [cytosol] + ala-L-Thr-L [cytosol] | several | 3.A.1.5.- | (1623_._14_._peg_._439 or 1623_._14_._peg_._76) or (1623_._14_._peg_._441 or 1623_._14_._peg_._74) or (1623_._14_._peg_._440 or 1623_._14_._peg_._77) or (1623_._14_._peg_._249 or 1623_._14_._peg_._251 or 1623_._14_._peg_._443 or 1623_._14_._peg_._457 or 1623_._14_._peg_._594 or 1623_._14_._peg_._595 or 1623_._14_._peg_._596 or 1623_._14_._peg_._682 or 1623_._14_._peg_._73) | -
Dipeptide transport via ABC system (ala-glu) | H2O [cytosol] + ATP [cytosol] + ala-L-glu-L [extracellular] → ADP [cytosol] + Phosphate [cytosol] + H+ [cytosol] + ala-L-glu-L [cytosol] | several | 3.A.1.5.- | (1623_._14_._peg_._439 or 1623_._14_._peg_._76) or (1623_._14_._peg_._441 or 1623_._14_._peg_._74) or (1623_._14_._peg_._440 or 1623_._14_._peg_._77) or (1623_._14_._peg_._249 or 1623_._14_._peg_._251 or 1623_._14_._peg_._443 or 1623_._14_._peg_._457 or 1623_._14_._peg_._594 or 1623_._14_._peg_._595 or 1623_._14_._peg_._596 or 1623_._14_._peg_._682 or 1623_._14_._peg_._73) | -
salicin transport via PEP:Pyr PTS | Phosphoenolpyruvate [cytosol] + Salicin [extracellular] ⇌ Pyruvate [cytosol] + Salicin-6P [cytosol] | several | - | 1623_._14_._peg_._893 | -
D-glucosamine transport via PEP:Pyr PTS | Phosphoenolpyruvate [cytosol] + GLUM [extracellular] ⇌ Pyruvate [cytosol] + D-Glucosamine phosphate [cytosol] | several | - | 1623_._14_._peg_._893 | -
D-fructose transport via PEP:Pyr PTS | Phosphoenolpyruvate [cytosol] + D-Fructose [extracellular] ⇌ Pyruvate [cytosol] + D-fructose-1-phosphate [cytosol] | several | - | 1623_._14_._peg_._1186 and 1623_._14_._peg_._1186 and 1623_._14_._peg_._1186 and 1623_._14_._peg_._893 | -
mannitol transport via PEP:Pyr PTS | Phosphoenolpyruvate [cytosol] + D-Mannitol [extracellular] ⇌ Pyruvate [cytosol] + D-mannitol-1-phosphate [cytosol] | several | - | 1623_._14_._peg_._893 | -
maltose transport via PEP:Pyr PTS | Phosphoenolpyruvate [cytosol] + Maltose [extracellular] ⇌ Pyruvate [cytosol] + maltose-6-phosphate [cytosol] | several | - | 1623_._14_._peg_._485 and 1623_._14_._peg_._485 and 1623_._14_._peg_._893 | -
sucrose transport via PEP:Pyr PTS | Phosphoenolpyruvate [cytosol] + Sucrose [extracellular] ⇌ Pyruvate [cytosol] + 6-Phosphosucrose [cytosol] | several | - | 1623_._14_._peg_._490 and 1623_._14_._peg_._490 and 1623_._14_._peg_._893 | -
Galactitol transport via PEP:Pyr PTS | Phosphoenolpyruvate [cytosol] + Dulcose [extracellular] ⇌ Pyruvate [cytosol] + Galactitol 1-phosphate [cytosol] | several | - | 1623_._14_._peg_._893 | -
N-Acetyl-D-glucosamine transport via PEP:Pyr PTS | Phosphoenolpyruvate [cytosol] + N-Acetyl-D-glucosamine [extracellular] ⇌ Pyruvate [cytosol] + N-Acetyl-D-glucosamine 6-phosphate [cytosol] | several | - | 1623_._14_._peg_._893 | -
arbutin transport via PEP:Pyr PTS | Phosphoenolpyruvate [cytosol] + Ursin [extracellular] ⇌ Pyruvate [cytosol] + Arbutin-6P [cytosol] | several | - | 1623_._14_._peg_._893 | -
D-sorbitol transport via PEP:Pyr PTS | Phosphoenolpyruvate [cytosol] + Sorbitol [extracellular] ⇌ Pyruvate [cytosol] + Sorbitol 6-phosphate [cytosol] | several | - | 1623_._14_._peg_._851 and 1623_._14_._peg_._893 | -
D-mannose transport via PEP:Pyr PTS | Phosphoenolpyruvate [cytosol] + D-Mannose [extracellular] ⇌ Pyruvate [cytosol] + D-mannose-6-phosphate [cytosol] | several | - | 1623_._14_._peg_._243 or ((1623_._14_._peg_._245 or 1623_._14_._peg_._246) and (1623_._14_._peg_._245 or 1623_._14_._peg_._246 or 1623_._14_._peg_._247) and 1623_._14_._peg_._244 and 1623_._14_._peg_._893) | -
D-glucose transport via PEP:Pyr PTS | D-Glucose [extracellular] + Phosphoenolpyruvate [cytosol] ⇌ Pyruvate [cytosol] + D-glucose-6-phosphate [cytosol] | several | - | 1623_._14_._peg_._893 or (1623_._14_._peg_._485 and 1623_._14_._peg_._485) | -
trehalose transport via PEP:Pyr PTS | Phosphoenolpyruvate [cytosol] + TRHL [extracellular] ⇌ Pyruvate [cytosol] + Trehalose 6-phosphate [cytosol] | several | - | 1623_._14_._peg_._893 | -
cellobiose transport via PEP:Pyr PTS | Phosphoenolpyruvate [cytosol] + CELB [extracellular] ⇌ Pyruvate [cytosol] + cellobiose 6-phoshate [cytosol] | several | - | ((1623_._14_._peg_._101 or 1623_._14_._peg_._548) and (1623_._14_._peg_._1564 or 1623_._14_._peg_._550)) or (1623_._14_._peg_._1563 or 1623_._14_._peg_._549) | -
Cadmium-translocating P-type ATPase | H2O [cytosol] + ATP [cytosol] + Cd2+ [cytosol] → ADP [cytosol] + Phosphate [cytosol] + H+ [cytosol] + Cd2+ [extracellular] | several | 3.6.3.3, 3.6.3.46, 3.A.3.-.- | 1623_._14_._peg_._189 or 1623_._14_._peg_._214 or 1623_._14_._peg_._284 or 1623_._14_._peg_._772 | -
ATP phosphohydrolase (glycerol-3-phosphate-importing) | H2O [cytosol] + ATP [cytosol] + Glycerol-3-phosphate [extracellular] → ADP [cytosol] + Phosphate [cytosol] + H+ [cytosol] + Glycerol-3-phosphate [cytosol] | several | 3.6.3.20, 7.6.2.j | 1623_._14_._peg_._935 or 1623_._14_._peg_._936 | -
H2Ot5 | H2O [cytosol] → H2O [extracellular] | several | - | - | -
oligopeptide-transporting ATPase | H2O [cytosol] + ATP [cytosol] + Cys-Gly [extracellular] → ADP [cytosol] + Phosphate [cytosol] + H+ [cytosol] + Cys-Gly [cytosol] | several | 3.6.3.23, 3.A.1.5.- | (1623_._14_._peg_._439 or 1623_._14_._peg_._76) or (1623_._14_._peg_._441 or 1623_._14_._peg_._74) or (1623_._14_._peg_._440 or 1623_._14_._peg_._77) or (1623_._14_._peg_._249 or 1623_._14_._peg_._251 or 1623_._14_._peg_._443 or 1623_._14_._peg_._457 or 1623_._14_._peg_._594 or 1623_._14_._peg_._595 or 1623_._14_._peg_._596 or 1623_._14_._peg_._682 or 1623_._14_._peg_._73) | -
Ammonia transport via diffusion | NH3 [extracellular] ⇌ NH3 [cytosol] | several | - | 1623_._14_._peg_._870 | -
iron (II) transport via ABC system | H2O [cytosol] + ATP [cytosol] + Fe2+ [extracellular] → ADP [cytosol] + Phosphate [cytosol] + H+ [cytosol] + Fe2+ [cytosol] | several | - | 1623_._14_._peg_._873 | -
oligopeptide-transporting ATPase | H2O [cytosol] + ATP [cytosol] + Gly-Met [extracellular] → ADP [cytosol] + Phosphate [cytosol] + H+ [cytosol] + Gly-Met [cytosol] | several | 3.6.3.23, 3.A.1.5.- | (1623_._14_._peg_._439 or 1623_._14_._peg_._76) or (1623_._14_._peg_._441 or 1623_._14_._peg_._74) or (1623_._14_._peg_._440 or 1623_._14_._peg_._77) or (1623_._14_._peg_._249 or 1623_._14_._peg_._251 or 1623_._14_._peg_._443 or 1623_._14_._peg_._457 or 1623_._14_._peg_._594 or 1623_._14_._peg_._595 or 1623_._14_._peg_._596 or 1623_._14_._peg_._682 or 1623_._14_._peg_._73) | -
phosphate-transporting ATPase | H2O [cytosol] + ATP [cytosol] + Phosphate [extracellular] ⇌ ADP [cytosol] + 2 Phosphate [cytosol] + H+ [cytosol] | several | 3.6.3.27, 3.A.1.7.-, 7.3.2.1 | (1623_._14_._peg_._2078 or 1623_._14_._peg_._2079) and 1623_._14_._peg_._2075 and 1623_._14_._peg_._2076 and 1623_._14_._peg_._2077 | -
nonpolar-amino-acid-transporting ATPase | H2O [cytosol] + ATP [cytosol] + L-Methionine [extracellular] → ADP [cytosol] + Phosphate [cytosol] + L-Methionine [cytosol] + H+ [cytosol] | several | 3.6.3.22 | (1623_._14_._peg_._1296 or 1623_._14_._peg_._943) and (1623_._14_._peg_._1297 or 1623_._14_._peg_._941) | -
zinc transport via ABC system | H2O [cytosol] + ATP [cytosol] + Zn2+ [extracellular] → ADP [cytosol] + Phosphate [cytosol] + Zn2+ [cytosol] + H+ [cytosol] | several | 3.A.1.15.-, 7.2.2.s | 1623_._14_._peg_._513 | -
oligopeptide-transporting ATPase | H2O [cytosol] + ATP [cytosol] + ala-L-asp-L [extracellular] → ADP [cytosol] + Phosphate [cytosol] + H+ [cytosol] + ala-L-asp-L [cytosol] | several | 3.6.3.23, 3.A.1.5.- | (1623_._14_._peg_._439 or 1623_._14_._peg_._76) or (1623_._14_._peg_._441 or 1623_._14_._peg_._74) or (1623_._14_._peg_._440 or 1623_._14_._peg_._77) or (1623_._14_._peg_._249 or 1623_._14_._peg_._251 or 1623_._14_._peg_._443 or 1623_._14_._peg_._457 or 1623_._14_._peg_._594 or 1623_._14_._peg_._595 or 1623_._14_._peg_._596 or 1623_._14_._peg_._682 or 1623_._14_._peg_._73) | -
Gly-Phe ABC transporters | H2O [cytosol] + ATP [cytosol] + Gly-Phe [extracellular] → ADP [cytosol] + Phosphate [cytosol] + H+ [cytosol] + Gly-Phe [cytosol] | several | 3.A.1.5.- | (1623_._14_._peg_._439 or 1623_._14_._peg_._76) or (1623_._14_._peg_._441 or 1623_._14_._peg_._74) or (1623_._14_._peg_._440 or 1623_._14_._peg_._77) or (1623_._14_._peg_._249 or 1623_._14_._peg_._251 or 1623_._14_._peg_._443 or 1623_._14_._peg_._457 or 1623_._14_._peg_._594 or 1623_._14_._peg_._595 or 1623_._14_._peg_._596 or 1623_._14_._peg_._682 or 1623_._14_._peg_._73) | -
D-serine transport via proton symport | H+ [extracellular] + D-Serine [extracellular] ⇌ H+ [cytosol] + D-Serine [cytosol] | several | 2.A.3.1.- | 1623_._14_._peg_._1282 or 1623_._14_._peg_._1283 or 1623_._14_._peg_._1966 or 1623_._14_._peg_._2141 or 1623_._14_._peg_._579 | -
SERt2 | L-Serine [extracellular] + H+ [extracellular] ⇌ L-Serine [cytosol] + H+ [cytosol] | several | 2.A.42.-.- | 1623_._14_._peg_._1282 or 1623_._14_._peg_._1283 or 1623_._14_._peg_._1966 or 1623_._14_._peg_._2141 or 1623_._14_._peg_._579 | -
D-methionine transport via ABC system | H2O [cytosol] + ATP [cytosol] + D-Methionine [extracellular] → ADP [cytosol] + Phosphate [cytosol] + H+ [cytosol] + D-Methionine [cytosol] | several | 7.4.2.j | (1623_._14_._peg_._1296 or 1623_._14_._peg_._943) and (1623_._14_._peg_._1297 or 1623_._14_._peg_._941) | -
Gly-Cys ABC transporters | H2O [cytosol] + ATP [cytosol] + Gly-Cys [extracellular] → ADP [cytosol] + Phosphate [cytosol] + H+ [cytosol] + Gly-Cys [cytosol] | several | 3.A.1.5.- | (1623_._14_._peg_._439 or 1623_._14_._peg_._76) or (1623_._14_._peg_._441 or 1623_._14_._peg_._74) or (1623_._14_._peg_._440 or 1623_._14_._peg_._77) or (1623_._14_._peg_._249 or 1623_._14_._peg_._251 or 1623_._14_._peg_._443 or 1623_._14_._peg_._457 or 1623_._14_._peg_._594 or 1623_._14_._peg_._595 or 1623_._14_._peg_._596 or 1623_._14_._peg_._682 or 1623_._14_._peg_._73) | -
Xanthine ion-coupled transport | H+ [extracellular] + XAN [extracellular] ⇌ H+ [cytosol] + XAN [cytosol] | several | 2.A.40.-.- | 1623_._14_._peg_._199 | -
oligopeptide-transporting ATPase | H2O [cytosol] + ATP [cytosol] + Gly-Gln [extracellular] → ADP [cytosol] + Phosphate [cytosol] + H+ [cytosol] + Gly-Gln [cytosol] | several | 3.6.3.23, 3.A.1.5.- | (1623_._14_._peg_._439 or 1623_._14_._peg_._76) or (1623_._14_._peg_._441 or 1623_._14_._peg_._74) or (1623_._14_._peg_._440 or 1623_._14_._peg_._77) or (1623_._14_._peg_._249 or 1623_._14_._peg_._251 or 1623_._14_._peg_._443 or 1623_._14_._peg_._457 or 1623_._14_._peg_._594 or 1623_._14_._peg_._595 or 1623_._14_._peg_._596 or 1623_._14_._peg_._682 or 1623_._14_._peg_._73) | -
allantoin transport in via proton symport | H+ [extracellular] + Allantoin [extracellular] ⇌ H+ [cytosol] + Allantoin [cytosol] | several | - | 1623_._14_._peg_._1119 | -
riboflavin transport in via proton symport | H+ [extracellular] + Riboflavin [extracellular] ⇌ H+ [cytosol] + Riboflavin [cytosol] | several | - | 1623_._14_._peg_._1667 | -
D-alanine transport via proton symport | H+ [extracellular] + D-Alanine [extracellular] ⇌ H+ [cytosol] + D-Alanine [cytosol] | several | 2.A.3.1.- | (1623_._14_._peg_._1282 or 1623_._14_._peg_._1283 or 1623_._14_._peg_._1966 or 1623_._14_._peg_._2141 or 1623_._14_._peg_._579) or (1623_._14_._peg_._1282 or 1623_._14_._peg_._1283 or 1623_._14_._peg_._1966 or 1623_._14_._peg_._2141 or 1623_._14_._peg_._579) | -
cytosine transport in via proton symport | H+ [extracellular] + Cytosine [extracellular] ⇌ H+ [cytosol] + Cytosine [cytosol] | several | - | 1623_._14_._peg_._1119 | -
Mg2+-importing ATPase | H2O [cytosol] + ATP [cytosol] + Mg [extracellular] → ADP [cytosol] + Phosphate [cytosol] + H+ [cytosol] + Mg [cytosol] | several | 3.6.3.2, 7.2.2.m | - | -
Thiamine transporter | H+ [extracellular] + Thiamin [extracellular] ⇌ H+ [cytosol] + Thiamin [cytosol] | several | - | 1623_._14_._peg_._1119 | -
L-lysine reversible transport via proton symport | L-Lysine [extracellular] + H+ [extracellular] ⇌ L-Lysine [cytosol] + H+ [cytosol] | several | - | 1623_._14_._peg_._573 | -
Gly-Try ABC transporters | H2O [cytosol] + ATP [cytosol] + Gly-Tyr [extracellular] → ADP [cytosol] + Phosphate [cytosol] + H+ [cytosol] + Gly-Tyr [cytosol] | several | 3.A.1.5.- | (1623_._14_._peg_._439 or 1623_._14_._peg_._76) or (1623_._14_._peg_._441 or 1623_._14_._peg_._74) or (1623_._14_._peg_._440 or 1623_._14_._peg_._77) or (1623_._14_._peg_._249 or 1623_._14_._peg_._251 or 1623_._14_._peg_._443 or 1623_._14_._peg_._457 or 1623_._14_._peg_._594 or 1623_._14_._peg_._595 or 1623_._14_._peg_._596 or 1623_._14_._peg_._682 or 1623_._14_._peg_._73) | -
ATP phosphohydrolase (ferric-ion-transporting) | H2O [cytosol] + ATP [cytosol] + fe3 [extracellular] → ADP [cytosol] + Phosphate [cytosol] + H+ [cytosol] + fe3 [cytosol] | several | 3.6.3.30, 7.2.2.e | - | -
Proton sodium antiport | H+ [cytosol] + Na+ [extracellular] ⇌ H+ [extracellular] + Na+ [cytosol] | several | - | 1623_._14_._peg_._454 | -
manganese transport in via proton symport | Mn2+ [extracellular] + H+ [extracellular] → Mn2+ [cytosol] + H+ [cytosol] | several | 2.A.55.-.- | 1623_._14_._peg_._1668 | -
L-methionine S-oxide transport via ABC system | H2O [cytosol] + ATP [cytosol] + L-Methionine S-oxide [extracellular] → ADP [cytosol] + Phosphate [cytosol] + H+ [cytosol] + L-Methionine S-oxide [cytosol] | several | - | (1623_._14_._peg_._1296 or 1623_._14_._peg_._943) and (1623_._14_._peg_._1297 or 1623_._14_._peg_._941) | -
Mercury (Hg+2) ABC transporter | H2O [cytosol] + ATP [cytosol] + Hg2+ [cytosol] → ADP [cytosol] + Phosphate [cytosol] + H+ [cytosol] + Hg2+ [extracellular] | several | - | 1623_._14_._peg_._189 or 1623_._14_._peg_._214 or 1623_._14_._peg_._284 or 1623_._14_._peg_._772 | -
oligopeptide-transporting ATPase | H2O [cytosol] + ATP [cytosol] + Ala-Leu [extracellular] → ADP [cytosol] + Phosphate [cytosol] + H+ [cytosol] + Ala-Leu [cytosol] | several | 3.6.3.23, 3.A.1.5.- | (1623_._14_._peg_._439 or 1623_._14_._peg_._76) or (1623_._14_._peg_._441 or 1623_._14_._peg_._74) or (1623_._14_._peg_._440 or 1623_._14_._peg_._77) or (1623_._14_._peg_._249 or 1623_._14_._peg_._251 or 1623_._14_._peg_._443 or 1623_._14_._peg_._457 or 1623_._14_._peg_._594 or 1623_._14_._peg_._595 or 1623_._14_._peg_._596 or 1623_._14_._peg_._682 or 1623_._14_._peg_._73) | -
oligopeptide-transporting ATPase | H2O [cytosol] + ATP [cytosol] + gly-asp-L [extracellular] → ADP [cytosol] + Phosphate [cytosol] + H+ [cytosol] + gly-asp-L [cytosol] | several | 3.6.3.23 | (1623_._14_._peg_._439 or 1623_._14_._peg_._76) or (1623_._14_._peg_._441 or 1623_._14_._peg_._74) or (1623_._14_._peg_._440 or 1623_._14_._peg_._77) or (1623_._14_._peg_._249 or 1623_._14_._peg_._251 or 1623_._14_._peg_._443 or 1623_._14_._peg_._457 or 1623_._14_._peg_._594 or 1623_._14_._peg_._595 or 1623_._14_._peg_._596 or 1623_._14_._peg_._682 or 1623_._14_._peg_._73) | -
Hypoxanthine ion-coupled transport | H+ [extracellular] + HYXN [extracellular] ⇌ H+ [cytosol] + HYXN [cytosol] | several | - | 1623_._14_._peg_._1126 | -
Dipeptide transport via ABC system (gly-pro-L) | H2O [cytosol] + ATP [cytosol] + gly-pro-L [extracellular] → ADP [cytosol] + Phosphate [cytosol] + H+ [cytosol] + gly-pro-L [cytosol] | several | 3.A.1.5.- | (1623_._14_._peg_._439 or 1623_._14_._peg_._76) or (1623_._14_._peg_._441 or 1623_._14_._peg_._74) or (1623_._14_._peg_._440 or 1623_._14_._peg_._77) or (1623_._14_._peg_._249 or 1623_._14_._peg_._251 or 1623_._14_._peg_._443 or 1623_._14_._peg_._457 or 1623_._14_._peg_._594 or 1623_._14_._peg_._595 or 1623_._14_._peg_._596 or 1623_._14_._peg_._682 or 1623_._14_._peg_._73) | -
Gly-Leu ABC transporters | H2O [cytosol] + ATP [cytosol] + Gly-Leu [extracellular] → ADP [cytosol] + Phosphate [cytosol] + H+ [cytosol] + Gly-Leu [cytosol] | several | 3.A.1.5.- | (1623_._14_._peg_._439 or 1623_._14_._peg_._76) or (1623_._14_._peg_._441 or 1623_._14_._peg_._74) or (1623_._14_._peg_._440 or 1623_._14_._peg_._77) or (1623_._14_._peg_._249 or 1623_._14_._peg_._251 or 1623_._14_._peg_._443 or 1623_._14_._peg_._457 or 1623_._14_._peg_._594 or 1623_._14_._peg_._595 or 1623_._14_._peg_._596 or 1623_._14_._peg_._682 or 1623_._14_._peg_._73) | -
Biotin ABC transporter | H2O [cytosol] + ATP [cytosol] + BIOT [extracellular] → ADP [cytosol] + Phosphate [cytosol] + H+ [cytosol] + BIOT [cytosol] | several | - | 1623_._14_._peg_._1588 | -
O2 transport via diffusion | O2 [extracellular] ⇌ O2 [cytosol] | several | - | - | -
Dipeptide transport via ABC system (gly-glu) | H2O [cytosol] + ATP [cytosol] + gly-glu-L [extracellular] → ADP [cytosol] + Phosphate [cytosol] + H+ [cytosol] + gly-glu-L [cytosol] | several | - | (1623_._14_._peg_._439 or 1623_._14_._peg_._76) or (1623_._14_._peg_._441 or 1623_._14_._peg_._74) or (1623_._14_._peg_._440 or 1623_._14_._peg_._77) or (1623_._14_._peg_._249 or 1623_._14_._peg_._251 or 1623_._14_._peg_._443 or 1623_._14_._peg_._457 or 1623_._14_._peg_._594 or 1623_._14_._peg_._595 or 1623_._14_._peg_._596 or 1623_._14_._peg_._682 or 1623_._14_._peg_._73) | -
oligopeptide-transporting ATPase | H2O [cytosol] + ATP [cytosol] + Ala-Gln [extracellular] → ADP [cytosol] + Phosphate [cytosol] + H+ [cytosol] + Ala-Gln [cytosol] | several | 3.6.3.23, 3.A.1.5.- | (1623_._14_._peg_._439 or 1623_._14_._peg_._76) or (1623_._14_._peg_._441 or 1623_._14_._peg_._74) or (1623_._14_._peg_._440 or 1623_._14_._peg_._77) or (1623_._14_._peg_._249 or 1623_._14_._peg_._251 or 1623_._14_._peg_._443 or 1623_._14_._peg_._457 or 1623_._14_._peg_._594 or 1623_._14_._peg_._595 or 1623_._14_._peg_._596 or 1623_._14_._peg_._682 or 1623_._14_._peg_._73) | -
Uracil permease | H+ [extracellular] + Uracil [extracellular] ⇌ H+ [cytosol] + Uracil [cytosol] | several | 2.A.40.-.- | 1623_._14_._peg_._1119 | -
Dipeptide transport via ABC system (met-ala) | H2O [cytosol] + ATP [cytosol] + met-L-ala-L [extracellular] → ADP [cytosol] + Phosphate [cytosol] + H+ [cytosol] + met-L-ala-L [cytosol] | several | 3.A.1.5.- | (1623_._14_._peg_._439 or 1623_._14_._peg_._76) or (1623_._14_._peg_._441 or 1623_._14_._peg_._74) or (1623_._14_._peg_._440 or 1623_._14_._peg_._77) or (1623_._14_._peg_._249 or 1623_._14_._peg_._251 or 1623_._14_._peg_._443 or 1623_._14_._peg_._457 or 1623_._14_._peg_._594 or 1623_._14_._peg_._595 or 1623_._14_._peg_._596 or 1623_._14_._peg_._682 or 1623_._14_._peg_._73) | -
Dipeptide transport via ABC system (gly-asn) | H2O [cytosol] + ATP [cytosol] + gly-asn-L [extracellular] → ADP [cytosol] + Phosphate [cytosol] + H+ [cytosol] + gly-asn-L [cytosol] | several | 3.A.1.5.- | (1623_._14_._peg_._439 or 1623_._14_._peg_._76) or (1623_._14_._peg_._441 or 1623_._14_._peg_._74) or (1623_._14_._peg_._440 or 1623_._14_._peg_._77) or (1623_._14_._peg_._249 or 1623_._14_._peg_._251 or 1623_._14_._peg_._443 or 1623_._14_._peg_._457 or 1623_._14_._peg_._594 or 1623_._14_._peg_._595 or 1623_._14_._peg_._596 or 1623_._14_._peg_._682 or 1623_._14_._peg_._73) | -
Potassium uptake | K+ [extracellular] ⇌ K+ [cytosol] | several | 1.A.1.-.- | 1623_._14_._peg_._2121 | -
oligopeptide-transporting ATPase | H2O [cytosol] + ATP [cytosol] + Ala-His [extracellular] → ADP [cytosol] + Phosphate [cytosol] + H+ [cytosol] + Ala-His [cytosol] | several | 3.6.3.23, 3.A.1.5.- | (1623_._14_._peg_._439 or 1623_._14_._peg_._76) or (1623_._14_._peg_._441 or 1623_._14_._peg_._74) or (1623_._14_._peg_._440 or 1623_._14_._peg_._77) or (1623_._14_._peg_._249 or 1623_._14_._peg_._251 or 1623_._14_._peg_._443 or 1623_._14_._peg_._457 or 1623_._14_._peg_._594 or 1623_._14_._peg_._595 or 1623_._14_._peg_._596 or 1623_._14_._peg_._682 or 1623_._14_._peg_._73) | -
thiamine transport via ABC system | H2O [cytosol] + ATP [cytosol] + Thiamin [extracellular] → ADP [cytosol] + Phosphate [cytosol] + H+ [cytosol] + Thiamin [cytosol] | several | 7.6.2.p | 1623_._14_._peg_._809 and 1623_._14_._peg_._810 | -
CO2 transporter via diffusion | CO2 [extracellular] ⇌ CO2 [cytosol] | several | - | - | -
Octadecanoate transport via proton symport | H+ [extracellular] + ocdca [extracellular] → H+ [cytosol] + ocdca [cytosol] | several | - | - | -
nonpolar-amino-acid-transporting ATPase | H2O [cytosol] + ATP [cytosol] + L-Valine [extracellular] → ADP [cytosol] + Phosphate [cytosol] + H+ [cytosol] + L-Valine [cytosol] | several | 3.6.3.22 | - | -
NADH dehydrogenase (demethylmenaquinone-8 & 2.8 protons) | NAD [cytosol] + 2.8 H+ [extracellular] + 2-Demethylmenaquinol 8 [cytosol] → NADH [cytosol] + 3.8 H+ [cytosol] + 2-Demethylmenaquinone 8 [cytosol] | several | 1.6.5.3 | - | -
folate transport via proton simport | H+ [extracellular] + Folate [extracellular] → H+ [cytosol] + Folate [cytosol] | several | - | - | -
Menaquinone transport | Menaquinone 7 [extracellular] → Menaquinone 7 [cytosol] | several | - | - | -
spermidine transport via ABC system | H2O [cytosol] + ATP [cytosol] + Spermidine [extracellular] → ADP [cytosol] + Phosphate [cytosol] + H+ [cytosol] + Spermidine [cytosol] | several | 3.6.3.31 | - | -
sulfate transport in via proton symport | Sulfate [extracellular] + H+ [extracellular] → Sulfate [cytosol] + H+ [cytosol] | several | 2.A.53.-.- | - | -
calcium transport in/out via proton antiporter | Ca2+ [extracellular] + H+ [cytosol] → Ca2+ [cytosol] + H+ [extracellular] | several | 2.A.19.-.- | - | -
Heme transport via ABC system | H2O [cytosol] + ATP [cytosol] + Heme [extracellular] → ADP [cytosol] + Phosphate [cytosol] + Heme [cytosol] + H+ [cytosol] | several | - | - | -
ATP-dependent permease AUS1 | Lanosterol [extracellular] → Lanosterol [cytosol] | several | - | - | -
chlorideion transport out via diffusion | Cl- [extracellular] → Cl- [cytosol] | several | - | - | -
cobalt transport in/out via permease (no H+) | Co2+ [extracellular] → Co2+ [cytosol] | several | - | - | -
Cobinamide transport via ABC system | H2O [cytosol] + ATP [cytosol] + Cobinamide [extracellular] → ADP [cytosol] + Phosphate [cytosol] + H+ [cytosol] + Cobinamide [cytosol] | several | 7.6.2.g | - | -
L-tryptophan transport in via proton symport | L-Tryptophan [extracellular] + H+ [extracellular] → L-Tryptophan [cytosol] + H+ [cytosol] | several | 2.A.3.1.- | - | -
Pantothenate sodium symporter | PAN [extracellular] + Na+ [extracellular] → PAN [cytosol] + Na+ [cytosol] | several | - | - | -
nonpolar-amino-acid-transporting ATPase | H2O [cytosol] + ATP [cytosol] + L-Isoleucine [extracellular] → ADP [cytosol] + Phosphate [cytosol] + H+ [cytosol] + L-Isoleucine [cytosol] | several | 3.6.3.22 | - | -
Copper transport via ABC system | H2O [cytosol] + ATP [cytosol] + Cu2+ [extracellular] → ADP [cytosol] + Phosphate [cytosol] + Cu2+ [cytosol] + H+ [cytosol] | several | - | 1623_._14_._peg_._189 or 1623_._14_._peg_._214 or 1623_._14_._peg_._284 or 1623_._14_._peg_._772 | -
Copper-transporting ATPase | H2O [cytosol] + ATP [cytosol] + Cu2+ [cytosol] → ADP [cytosol] + Phosphate [cytosol] + Cu2+ [extracellular] + H+ [cytosol] | several | 3.6.3.-, 3.6.3.4, 3.A.3.-.- | 1623_._14_._peg_._189 or 1623_._14_._peg_._214 or 1623_._14_._peg_._284 or 1623_._14_._peg_._772 | -

Subsystem: Transport